AGORA2 Escherichia coli KTE181: genome-scale metabolic model of Escherichia coli KTE181 (version 2.01)
AGORA2 reconstructs the metabolism of human-associated microbes: drafts from KBase/ModelSEED refined with the DEMETER pipeline (Heinken et al. 2023, PMID 36658342).

The model has 3620 reactions, 3146 metabolites and 1424 genes. Metabolites by compartment: cytosol 2024, extracellular space 561, periplasm 561.

Subsystems (reactions, genes):
- Transport, periplasmatic: 1153, 0
- Exchange/demand reaction: 581, 116
- Glycerophospholipid metabolism: 207, 75
- Drug metabolism: 185, 4
- Fatty acid synthesis: 132, 14
- Nucleotide interconversion: 86, 72
- Arginine and proline metabolism: 46, 68
- Reactions with no subsystem: 41, 20
- Cell wall biosynthesis: 39, 37
- Glycolysis/gluconeogenesis: 36, 66
- Xenobiotics metabolism: 35, 43
- Valine, leucine, and isoleucine metabolism: 33, 38
- Phenylalanine metabolism: 33, 38
- Pyruvate metabolism: 33, 67
- Pentose and glucuronate interconversions: 31, 51
- Pentose phosphate pathway: 31, 43
- Methionine and cysteine metabolism: 30, 40
- Lipopolysaccharide biosynthesis: 30, 33
- Folate metabolism: 29, 34
- Fructose and mannose metabolism: 29, 60
- Ubiquinone and other terpenoid-quinone biosynthesis: 28, 18
- Citric acid cycle: 26, 41
- Starch and sucrose metabolism: 24, 32
- Flavonoid, isoflavonoid, and polyphenol metabolism: 23, 21
- Pyrimidine synthesis: 23, 21
- Vitamin B12 metabolism: 22, 18
- Lysine metabolism: 21, 24
- Glycine, serine, alanine, and threonine metabolism: 21, 37
- Fatty acid oxidation: 20, 23
- NAD metabolism: 20, 27
- Terpenoid backbone biosynthesis: 20, 16
- Propanoate metabolism: 19, 39
- Biotin metabolism: 19, 12
- Glyoxylate and dicarboxylate metabolism: 18, 40
- Tryptophan metabolism: 18, 28
- Aminosugar metabolism: 18, 33
- Peptide metabolism: 18, 10
- Tyrosine metabolism: 17, 31
- Purine catabolism: 17, 25
- Histidine metabolism: 17, 21
- Pyrimidine catabolism: 16, 20
- Miscellaneous: 16, 29
- Vitamin B2 metabolism: 16, 21
- Vitamin B6 metabolism: 15, 19
- Thiamine metabolism: 15, 22
- Galactose metabolism: 15, 21
- CoA synthesis: 13, 11
- Sulfur metabolism: 13, 20
- Purine synthesis: 13, 14
- Sphingolipid metabolism: 13, 8
- Alanine and aspartate metabolism: 13, 20
- Inositol phosphate metabolism: 13, 11
- Glutathione metabolism: 12, 22
- Glutamate metabolism: 12, 23
- Butanoate metabolism: 10, 10
- Urea cycle: 9, 17
- Heme synthesis: 9, 12
- Ascorbate and aldarate metabolism: 8, 11
- Beta-alanine metabolism: 8, 20
- N-glycan degradation: 8, 8
- Aminobenzoate degradation: 6, 8
- Methane metabolism: 6, 7
- Bile acid metabolism: 6, 2
- Plant polysaccharide degradation: 6, 5
- Nucleotide sugar metabolism: 6, 14
- Nitrogen metabolism: 6, 5
- Others: 5, 7
- Cholesterol metabolism: 5, 4
- O-glycan degradation: 5, 2
- Unassigned: 5, 8
- Benzoate degradation: 4, 4
- Nucleotide salvage pathway: 4, 6
- Phenylpropanoid biosynthesis: 4, 2
- Squalene and cholesterol synthesis: 4, 7
- Geraniol degradation: 4, 11
- Vitamin A metabolism: 4, 12
- Fluorobenzoate degradation: 3, 1
- Steroid metabolism: 3, 5
- Tetrahydrobiopterin metabolism: 3, 2
- Fatty acid biosynthesis: 3, 2
- Taurine and hypotaurine metabolism: 3, 7
- ROS detoxification: 3, 10
- Zeatin biosynthesis: 2, 2
- Toluene degradation: 2, 3
- Atrazine degradation: 2, 2
- Oxidative phosphorylation: 2, 3
- Biosynthesis of siderophore group nonribosomal peptides: 2, 3
- Polyketide sugar unit biosynthesis: 2, 2
- Primary amine metabolism: 2, 2
- Diterpenoid biosynthesis: 2, 1
- tRNA Charging: 2, 3
- Bile acid synthesis: 2, 10
- Histone phosphorylation: 2, 5
- Limonene and pinene degradation: 2, 3
- Naphthalene degradation: 2, 4
- CoA catabolism: 2, 3
- Isoquinoline alkaloid biosynthesis: 2, 2
- Selenoamino acid metabolism: 2, 4
- Carbon fixation pathways in prokaryotes: 1, 4
- Glycine, serine and threonine metabolism: 1, 1
- Transport, extracellular: 1, 0
- C5-branched dibasic acid metabolism: 1, 2
- Nicotine degradation: 1, 1
- Heparan sulfate degradation: 1, 1
- Inorganic ion metabolism: 1, 1
- Glycosphingolipid metabolism: 1, 2
- Arachidonic acid metabolism: 1, 2
- D-Arginine and D-ornithine metabolism: 1, 2
- Cyanoamino acid metabolism: 1, 4
- Lipoate metabolism: 1, 2
- Phosphatidylinositol phosphate metabolism: 1, 1
- Carbon fixation in photosynthetic organisms: 1, 1